One subsystem of bin41.mdl (vicru93/Community-scale-metabolic-modelling-in-AD), a genome-scale metabolic model of an organism or community that the file does not name: 3 reactions and 5 genes.
The model file names no subsystems; reactions are grouped by the subsystem or pathway that their identifiers have in BiGG, VMH, KEGG or MetaCyc, so a group may be only a fragment of its pathway.

- NAD + Glycerol <=> NADH + H+ + Glycerone in the cytosol. glycerol:NAD+ 2-oxidoreductase (EC 1.1.1.6), encoded by bin41_SPAdes_re-assembly_contigs.fa_assembly.RAST.CDS.807 and bin41_SPAdes_re-assembly_contigs.fa_assembly.RAST.CDS.807_mRNA. Rhea 13772; KEGG R01034; MetaNetX MNXR100326.
- NAD + Glycerol <=> NADH + H+ + D-Glyceraldehyde in the cytosol. Glycerol:NAD+ oxidoreductase (EC 1.1.1.-, 1.1.1.1, 1.1.1.21, 1.1.1.72), encoded by bin41_SPAdes_re-assembly_contigs.fa_assembly.RAST.CDS.1631. Rhea 30030; KEGG R01036; MetaNetX MNXR95709.
- H2O + NAD + D-Glyceraldehyde => NADH + 2 H+ + Glycerate in the cytosol. D-Glyceraldehyde:NAD+ oxidoreductase (EC 1.2.1.3), encoded by bin41_SPAdes_re-assembly_contigs.fa_assembly.RAST.CDS.1699 and bin41_SPAdes_re-assembly_contigs.fa_assembly.RAST.CDS.1699_mRNA. Rhea 36048, 30786; KEGG R01752; MetaNetX MNXR141907, MNXR100310.

Subsystem: Glycerolipid metabolism